ethylene glycol degradation in an organism or community that the file does not name
Subsystem of BO (cumbof/muODE), a genome-scale metabolic model of an organism or community that the file does not name. It holds 6 reactions and 1 gene.

1. 1,2-Ethanediol:NAD+ oxidoreductase (rxn01305_c0), EC 1.1.1.77
   NAD + 1,2-Ethanediol ⇌ H+ + NADH + Glycolaldehyde  (cytosol)
   Genes: CP012938_1_3824

2. glycolaldehyde:NAD+ oxidoreductase (rxn00979_c0), EC 1.2.1.21
   H2O + NAD + Glycolaldehyde ⇌ 2 H+ + NADH + Glycolate  (cytosol)

3. Propane-1,2-diol:NAD+ oxidoreductase (rxn01615_c0), EC 1.1.1.77
   NAD + 1,2-Propanediol ⇌ H+ + NADH + L-Lactaldehyde  (cytosol)
   Genes: CP012938_1_3824

4. (S)-lactaldehyde:NAD+ oxidoreductase (rxn01053_c0), EC 1.2.1.21
   H2O + NAD + L-Lactaldehyde → 2 H+ + NADH + L-Lactate  (cytosol)

5. (S)-Propane-1,2-diol:NAD+ oxidoreductase (rxn15317_c0), EC 1.1.1.77
   NAD + (2S)-propane-1,2-diol ⇌ H+ + NADH + L-Lactaldehyde  (cytosol)
   Genes: CP012938_1_3824

6. (R)-Propane-1,2-diol:NAD+ oxidoreductase (rxn02209_c0), EC 1.1.1.77
   NAD + (R)-1,2-Propanediol ⇌ H+ + NADH + D-Lactaldehyde  (cytosol)
   Genes: CP012938_1_3824